NAD de novo biosynthesis II (from tryptophan) in an organism or community that the file does not name
Subsystem of Esicyc (sthiele/pyasp), a genome-scale metabolic model of an organism or community that the file does not name. It holds 4 reactions.
The model file names no subsystems; reactions are grouped by the subsystem or pathway that their identifiers have in BiGG, VMH, KEGG or MetaCyc, so a group may be only a fragment of its pathway.

reaction | equation | compartment | EC | gene rule | PMID
Kynurenine 3-monooxygenase | H+: H + oxygen: O2 + NADPH: C21H26N7O17P3 + kynurenine: C10H12N2O3 <-> H2O: H2O + NADP+: C21H25N7O17P3 + 3-hydroxy-L-kynurenine: C10H12N2O4 | CCO-CYTOSOL | - | - | -
Deamido-NAD+:L-glutamine amido-ligase (AMP-forming) | ATP: C10H13N5O13P3 + nicotinate adenine dinucleotide: C21H24N6O15P2 + L-glutamine: C5H10N2O3 + H2O: H2O <-> 2 H+: H + L-glutamate: C5H8NO4 + AMP: C10H12N5O7P + diphosphate: HO7P2 + NAD+: C21H26N7O14P2 | CCO-CYTOSOL | - | - | -
Nicotinate-nucleotide:pyrophosphate phosphoribosyltransferase | 2 H+: H + 5-phospho-alpha-D-ribose 1-diphosphate: C5H8O14P3 + quinolinate: C7H3NO4 <-> CO2: CO2 + diphosphate: HO7P2 + nicotinate mononucleotide: C11H12NO9P | CCO-CYTOSOL | - | - | -
ATP:nicotinamide-nucleotide adenylyltransferase | ATP: C10H13N5O13P3 + nicotinate mononucleotide: C11H12NO9P <-> diphosphate: HO7P2 + nicotinate adenine dinucleotide: C21H24N6O15P2 | CCO-CYTOSOL | - | - | -